Starch and sucrose metabolism in Legionella pneumophila subsp. fraseri
Subsystem of 91892.16 (emmamglass/PATHGENN), a genome-scale metabolic model of Legionella pneumophila subsp. fraseri. It holds 8 reactions and 7 genes.
The model file names no subsystems; reactions are grouped by the subsystem or pathway that their identifiers have in BiGG, VMH, KEGG or MetaCyc, so a group may be only a fragment of its pathway.
The model names genes by KEGG entries, such as lpa:lpa_02708. These are probably homologs, not this organism's own genes.

- TRHL + H2O ⇌ 2 D-Glucose in the cytosol. Alpha,Alpha-Trehalase (Vacuolar) (EC 3.2.1.28), encoded by lpa:lpa_02708 or lpf:lpl1841.
- D-Glucoside + H2O ⇌ ROH + D-Glucose in the cytosol. D-Glucoside glucohydrolase (EC 3.2.1.21), encoded by lxy:O159_27230.
- Maltose + H2O ⇌ 2 ALPHA-D-GLUCOSE in the cytosol. maltose glucohydrolase (EC 3.2.1.20), encoded by lan:Lacal_0669.
- H2O + Sucrose ⇌ FRUCTOSE + ALPHA-D-GLUCOSE in the cytosol. R06088 (EC 3.2.1.20, 3.2.1.26, 3.2.1.48), encoded by lan:Lacal_0669.
- Amylose + Glucose-1-phosphate ⇌ Phosphate + Starch in the cytosol. 1,4-alpha-D-Glucan:orthophosphate alpha-D-glucosyltransferase (EC 2.4.1.1), encoded by vfl:AL536_14140.
- UDPglucuronate ⇌ UDPgalacturonate in the cytosol. UDP glucuronic epimerase (EC 5.1.3.6), encoded by deo:CAY53_10930.
- beta-D-Glucose 1-phosphate ⇌ beta-D-Glucose 6-phosphate in the cytosol. beta-D-Glucose 1-phosphate 1,6-phosphomutase (EC 5.4.2.6), encoded by lpo:LPO_1088.
- CELB + H2O ⇌ 2 beta-D-Glucose in the cytosol. Cellobiose Glucohydrolase (EC 3.2.1.21), encoded by lxy:O159_27230.